Cardiolipin Biosynthesis CL(18:4(6Z,9Z,12Z,15Z)/18:1(9Z)/20:3(11Z,14Z,17Z)/22:6(4Z,7Z,10Z,13Z,16Z,19Z)) (SMP0297848)

Organism: Mus musculus
Category: Metabolite Pathway / Metabolic

Summary:
Cardiolipin (CL) is an important component of the inner mitochondrial membrane where it constitutes about 20% of the total lipid composition. It is essential for the optimal function of numerous enzymes that are involved in mitochondrial energy metabolism (Wikipedia). Cardiolipin biosynthesis occurs mainly in the mitochondria, but there also exists an alternative synthesis route for CDP-diacylglycerol that takes place in the endoplasmic reticulum. This second route may supplement this pathway. All membrane-localized enzymes are coloured dark green in the image. First, dihydroxyacetone phosphate (or glycerone phosphate) from glycolysis is used by the cytosolic enzyme glycerol-3-phosphate dehydrogenase [NAD(+)] to synthesize sn-glycerol 3-phosphate. Second, the mitochondrial outer membrane enzyme glycerol-3-phosphate acyltransferase esterifies an acyl-group to the sn-1 position of sn-glycerol 3-phosphate to form 1-acyl-sn-glycerol 3-phosphate (lysophosphatidic acid or LPA). Third, the enzyme 1-acyl-sn-glycerol-3-phosphate acyltransferase converts LPA into phosphatidic acid (PA or 1,2-diacyl-sn-glycerol 3-phosphate) by esterifying an acyl-group to the sn-2 position of the glycerol backbone. PA is then transferred to the inner mitochondrial membrane to continue cardiolipin synthesis. Fourth, magnesium-dependent phosphatidate cytidylyltransferase catalyzes the conversion of PA into CDP-diacylglycerol. Fifth, CDP-diacylglycerol--glycerol-3-phosphate 3-phosphatidyltransferase synthesizes phosphatidylglycerophosphate (PGP). Sixth, phosphatidylglycerophosphatase and protein-tyrosine phosphatase dephosphorylates PGP to form phosphatidylglycerol (PG). Last, cardiolipin synthase catalyzes the synthesis of cardiolipin by transferring a phosphatidyl group from a second CDP-diacylglycerol to PG. It requires a divalent metal cation cofactor.

Reactions among these elements:
1. Dihydroxyacetone phosphate + NADH => Glycerol 3-phosphate + NAD; catalysed by Glycerol-3-phosphate dehydrogenase [NAD(+)], cytoplasmic (Gpd1)
2. Stearidonoyl-CoA + Glycerol 3-phosphate => Coenzyme A + LysoPA(18:4(6Z,9Z,12Z,15Z)/0:0); catalysed by Glycerol-3-phosphate acyltransferase (Gpam)

Proteins:
Glycerol-3-phosphate dehydrogenase [NAD(+)], cytoplasmic (Gpd1, P13707); Glycerol-3-phosphate dehydrogenase [NAD(+)], cytoplasmic (Gpd1, Q5DTS5); 1-Acyl-sn-glycerol-3-phosphate acyltransferase epsilon (Agpat5, Q9D1E8); 1-acyl-sn-glycerol-3-phosphate acyltransferase epsilon (Agpat5, Q8CGN6); Phosphatidate cytidylyltransferase 2 (Cds2, Q99L43); Phosphatidate cytidylyltransferase 2 (Cds2, Q6NSU1); CDP-diacylglycerol--glycerol-3-phosphate 3-phosphatidyltransferase, mitochondrial (Pgs1, Q8BHF7); CDP-diacylglycerol--glycerol-3-phosphate 3-phosphatidyltransferase, mitochondrial (Pgs1, Q8R4R7); Phosphatidylglycerophosphatase and protein-tyrosine phosphatase 1 (Ptpmt1, Q66GT5); Phosphatidylglycerophosphatase and protein-tyrosine phosphatase 1 (Ptpmt1, Q9D622); Glycerol-3-phosphate acyltransferase; Cardiolipin synthase

Genes in the diagram:
Gpam, Crls1

Metabolites:
Coenzyme A; Cytidine monophosphate; Cytidine triphosphate; Dihydroxyacetone phosphate; Glycerol 3-phosphate; Hydrogen Ion; LysoPA(18:4(6Z,9Z,12Z,15Z)/0:0); NAD; NADH; Oleoyl-CoA; PA(18:4(6Z,9Z,12Z,15Z)/18:1(9Z)); PG(16:0/16:0); Phosphate; Pyrophosphate; Stearidonoyl-CoA; Water

References:
PMID 3027100, PMID 3755721, PMID 3015943, PMID 1721057, PMID 16682971, PMID 16141072